One subsystem of S73_minglc_871_04-11-2021 (andreas-wagner-uzh/community-assembly-2022), a genome-scale metabolic model of an organism or community that the file does not name: 3 reactions.
The model file names no subsystems; reactions are grouped by the subsystem or pathway that their identifiers have in BiGG, VMH, KEGG or MetaCyc, so a group may be only a fragment of its pathway.

1. Farnesyl-diphosphate:farnesyl-diphosphate farnesyltransferase
   2 Farnesyldiphosphate => PPi + Presqualene diphosphate  (cytosol)

2. Cholesterol:NAD+ delta7-oxidoreductase
   NADH + H+ + Provitamin D3 => NAD + Cholesterol  (cytosol)

3. Cholesterol:NADP+ delta7-oxidoreductase
   NADPH + H+ + Provitamin D3 => NADP + Cholesterol  (cytosol)

Subsystem: Steroid biosynthesis